Reactions with no subsystem in Lactiplantibacillus plantarum (part 2 of 2)
Subsystem of Lactobacillus plantarum strain FlyG8.1.1 (Tjmoutinho/Lactobacillus), a genome-scale metabolic model of Lactiplantibacillus plantarum. It holds 288 reactions and 256 genes.

143. 14-methyl-3-oxo-hexa-decanoyl-ACP:NADP+ oxidoreductase, EC 1.1.1.0
   NADPH + H+ + 14-methyl-3-oxo-hexa-decanoyl-ACP => NADP + 14-methyl-3-hydroxy-hexa-decanoyl-ACP  (cytosol)

144. 14-methyl-3-hydroxy-hexa-decanoyl-ACP hydro-lyase, EC 4.2.1.0
   14-methyl-3-hydroxy-hexa-decanoyl-ACP => H2O + 14-methyl-trans-hexa-dec-2-enoyl-ACP  (cytosol)

145. 14-methyl-trans-hexa-dec-2-enoyl-ACP:NAD+ oxidoreductase (A-specific), EC 1.3.1.0
   NADH + H+ + 14-methyl-trans-hexa-dec-2-enoyl-ACP => NAD + 14-methyl-hexa-decanoyl-ACP  (cytosol)
   Genes: 1590_._604_._peg_._201

146. DNA replication
   => DNA replication  (cytosol)
   Genes: (1590_._604_._peg_._1072 or 1590_._604_._peg_._1073) and 1590_._604_._peg_._1060 and 1590_._604_._peg_._1184 and 1590_._604_._peg_._18 and 1590_._604_._peg_._1830 and 1590_._604_._peg_._2415 and 1590_._604_._peg_._247 and 1590_._604_._peg_._263 and 1590_._604_._peg_._2988 and 1590_._604_._peg_._2989 and 1590_._604_._peg_._2992 and 1590_._604_._peg_._2993 and 1590_._604_._peg_._2995 and 1590_._604_._peg_._44 and 1590_._604_._peg_._51 and 1590_._604_._peg_._52 and 1590_._604_._peg_._6 and 1590_._604_._peg_._7 and 1590_._604_._peg_._999

147. ATP:guanidinoethyyl-methyl-phosphate phosphotransferase, EC 2.7.3.7
   ATP + Guanidinoethyl methyl phosphate <=> ADP + H+ + N'-Phosphoguanidinoethyl methyl phosphate  (cytosol)
   Genes: 1590_._604_._peg_._2760

148. ATP:D-ribose-5-phosphate 1-phosphotransferase, EC 2.7.1.18
   ATP + H+ + ribose-5-phosphate <=> ADP + Ribose 1,5-bisphosphate  (cytosol)
   Genes: 1590_._604_._peg_._500

149. isopentadecanoyl-lipoteichoic acid synthesis (n=24), linked, glucose substituted, EC 2.4.1.52
   24 UDP-glucose + Isopentadecanoyllipoteichoic acid (n=24), linked, unsubstituted <=> 24 UDP + Isopentadecanoyllipoteichoic acid (n=24), linked, glucose substituted  (cytosol)
   Genes: 1590_._604_._peg_._408 or 1590_._604_._peg_._409 or 1590_._604_._peg_._417

150. isohexadecanoyl-phosphatidate cytidylyltransferase, EC 2.7.7.41
   CTP + 1,2-diisohexadecanoyl-sn-glycerol 3-phosphate <=> PPi + H+ + CDP-1,2-diisohexadecanoylglycerol  (cytosol)
   Genes: 1590_._604_._peg_._2548

151. rxn03463, EC 2.4.99.8
   CMP-N-acetylneuraminate + GT1a <=> CMP + H+ + GQ1  (cytosol)
   Genes: 1590_._604_._peg_._276

152. Acylneuraminyl hydrolase, EC 3.2.1.18
   Neu5Ac + GT1b <=> H2O + GQ1  (cytosol)
   Genes: 1590_._604_._peg_._2931

153. Lactose galactohydrolase, EC 3.2.1.108, 3.2.1.23
   H2O + LACT <=> D-Glucose + Galactose  (cytosol)
   Genes: 1590_._604_._peg_._2199 or 1590_._604_._peg_._2186 or 1590_._604_._peg_._2200 or 1590_._604_._peg_._2186

154. Maltodextrin glucosidase (maltopentaose)
   H2O + Maltopentaose <=> D-Glucose + Maltotetraose  (cytosol)
   Genes: 1590_._604_._peg_._1474 or 1590_._604_._peg_._1489 or 1590_._604_._peg_._1492

155. Maltodextrin glucosidase (maltohexaose)
   H2O + Maltohexaose <=> D-Glucose + Maltopentaose  (cytosol)
   Genes: 1590_._604_._peg_._1474 or 1590_._604_._peg_._1489 or 1590_._604_._peg_._1492

156. Maltodextrin glucosidase (maltotetraose)
   H2O + Maltotetraose <=> D-Glucose + Amylotriose  (cytosol)
   Genes: 1590_._604_._peg_._1474 or 1590_._604_._peg_._1489 or 1590_._604_._peg_._1492

157. D-glucose aldose-ketose-isomerase, EC 5.3.1.5
   D-Glucose <=> D-Fructose  (cytosol)
   Genes: 1590_._604_._peg_._2085

158. ATP:D-fructose 6-phosphotransferase, EC 2.7.1.1, 2.7.1.4
   ATP + D-Fructose <=> ADP + H+ + D-fructose-6-phosphate  (cytosol)
   Genes: 1590_._604_._peg_._1485 or 1590_._604_._peg_._2939 or 1590_._604_._peg_._745

159. ITP:D-fructose-6-phosphate 1-phosphotransferase, EC 2.7.1.11
   ITP + D-fructose-6-phosphate <=> H+ + IDP + D-fructose-1,6-bisphosphate  (cytosol)
   Genes: 1590_._604_._peg_._2915 or 1590_._604_._peg_._392

160. UTP:D-fructose-6-phosphate 1-phosphotransferase, EC 2.7.1.11
   UTP + D-fructose-6-phosphate <=> UDP + H+ + D-fructose-1,6-bisphosphate  (cytosol)
   Genes: 1590_._604_._peg_._2915 or 1590_._604_._peg_._392

161. ADP:D-fructose-6-phosphate 1-phosphotransferase, EC 2.7.1.146
   ADP + D-fructose-6-phosphate <=> AMP + 2 H+ + D-fructose-1,6-bisphosphate  (cytosol)
   Genes: 1590_._604_._peg_._1871 or 1590_._604_._peg_._2961

162. CTP:D-fructose-6-phosphate 1-phosphotransferase, EC 2.7.1.11
   CTP + D-fructose-6-phosphate <=> H+ + CDP + D-fructose-1,6-bisphosphate  (cytosol)
   Genes: 1590_._604_._peg_._2915 or 1590_._604_._peg_._392

163. D-Mannitol-1-phosphate:NAD+ 5-oxidoreductase, EC 1.1.1.17
   NAD + D-mannitol-1-phosphate <=> NADH + H+ + D-fructose-6-phosphate  (cytosol)
   Genes: 1590_._604_._peg_._1531 or 1590_._604_._peg_._1531

164. D-mannose-6-phosphate aldose-ketose-isomerase, EC 5.3.1.8
   D-mannose-6-phosphate <=> D-fructose-6-phosphate  (cytosol)
   Genes: 1590_._604_._peg_._504

165. D-glucose-6-phosphate aldose-ketose-isomerase, EC 5.3.1.9
   D-glucose-6-phosphate <=> D-fructose-6-phosphate  (cytosol)
   Genes: 1590_._604_._peg_._2085

166. Maltodextrin glucosidase (maltoheptaose)
   H2O + Maltoheptaose <=> D-Glucose + Maltohexaose  (cytosol)
   Genes: 1590_._604_._peg_._1474 or 1590_._604_._peg_._1489 or 1590_._604_._peg_._1492

167. beta-glucosidase (methyl-alpha-D-glucoside), EC 3.2.1.21
   H2O + alpha-Methyl-D-glucoside <=> D-Glucose + Methanol  (cytosol)
   Genes: 1590_._604_._peg_._2931

168. beta-glucosidase, EC 3.2.1.21
   H2O + beta-Methylglucoside <=> D-Glucose + Methanol  (cytosol)
   Genes: 1590_._604_._peg_._2931

169. Gal-beta1->3GalNAc-beta1->4Gal-beta1->4Glc-beta1->1'Cer galactohydrolase, EC 3.2.1.23
   H2O + GA1 <=> Galactose + GA2  (cytosol)
   Genes: 1590_._604_._peg_._2186

170. rxn06752, EC 3.2.1.18
   H2O + GM2 <=> Neu5Ac + GA2  (cytosol)
   Genes: 1590_._604_._peg_._2931

171. rxn06394, EC 3.2.1.18
   Neu5Ac + LacCer <=> H2O + GM3  (cytosol)
   Genes: 1590_._604_._peg_._2931

172. rxn03467, EC 3.2.1.18
   H2O + GT1b <=> Neu5Ac + GD1b  (cytosol)
   Genes: 1590_._604_._peg_._2931

173. rxn06760, EC 3.2.1.18
   Neu5Ac + GM1 <=> H2O + GD1a  (cytosol)
   Genes: 1590_._604_._peg_._2931

174. rxn03185, EC 2.4.99.8
   CMP-N-acetylneuraminate + GD1a <=> CMP + H+ + GT1b  (cytosol)
   Genes: 1590_._604_._peg_._276

175. rxn06759, EC 2.4.99.8
   CMP-N-acetylneuraminate + GM1 <=> CMP + H+ + GD1b  (cytosol)
   Genes: 1590_._604_._peg_._276

176. ATP:nucleoside-phosphate phosphotransferase, EC 2.7.4.4
   ATP + Nucleoside phosphate <=> ADP + NDP  (cytosol)
   Genes: 1590_._604_._peg_._267

177. myristoyl-lipoteichoic acid synthesis (n=24), unlinked, D-alanine substituted
   24 ATP + 24 D-Alanine + Myristoyllipoteichoic acid (n=24), linked, unsubstituted => 24 PPi + 24 AMP + 50 H+ + Myristoyllipoteichoic acid (n=24), linked, D-alanine substituted  (cytosol)
   Genes: 1590_._604_._peg_._2517

178. L-Serine hydro-lyase (adding homocysteine), EC 4.2.1.22
   L-Serine + Homocysteine <=> H2O + Cystathionine  (cytosol)
   Genes: 1590_._604_._peg_._1542 or 1590_._604_._peg_._1542

179. CDP-diacylglycerol synthetase (n-C14:1), EC 2.7.7.41
   CTP + 1,2-ditetradec-7-enoyl-sn-glycerol 3-phosphate <=> PPi + H+ + CDP-1,2-ditetradec-7-enoylglycerol  (cytosol)
   Genes: 1590_._604_._peg_._2548

180. NADH dehydrogenase (menaquinone-8 & 0 protons), EC 1.6.5.3
   NADH + H+ + Menaquinone 8 => NAD + Menaquinol 8  (cytosol)
   Genes: 1590_._604_._peg_._1597

181. galactosyltransferase I (LPS core synthesis)
   UDP-glucose + glucosyl-inner core oligosaccharide lipid A <=> UDP + galactosyl-glucosyl-inner core oligosaccharide lipid A  (cytosol)
   Genes: 1590_._604_._peg_._853

182. quinone reductase, EC 1.6.5.2, 1.6.5.3
   NADH + H+ + 2-Demethylmenaquinone 8 => NAD + 2-Demethylmenaquinol 8  (cytosol)
   Genes: 1590_._604_._peg_._1597

183. rxn02687, EC 1.1.1.379, 1.2.1.-
   NAD + (R)-Mandelate <=> NADH + H+ + Benzoylformate  (cytosol)
   Genes: 1590_._604_._peg_._2112

184. ATP:sedoheptulose 1-phosphotransferase, EC 2.7.1.3
   ATP + Volemulose <=> ADP + Sedoheptulose 1-phosphate  (cytosol)
   Genes: 1590_._604_._peg_._2820

185. reduced-riboflavin:NAD+ oxidoreductase, EC 1.5.1.30, 1.5.1.41
   NADH + 2 H+ + Riboflavin <=> NAD + Reduced riboflavin  (cytosol)
   Genes: 1590_._604_._peg_._279

186. 2-Acetolactate carboxy-lyase, EC 4.1.1.5
   H+ + ALCTT => CO2 + ACTN  (cytosol)
   Genes: 1590_._604_._peg_._2528

187. NAD kinase (dTTP), EC 2.7.1.23
   NAD + TTP <=> NADP + H+ + dTDP  (cytosol)
   Genes: 1590_._604_._peg_._1794

188. methionyl aminopeptidase
   H2O + gly-pro-L => Glycine + L-Proline  (cytosol)
   Genes: 1590_._604_._peg_._1543 or 1590_._604_._peg_._283

189. isotetradecanoyl-phosphatidate cytidylyltransferase, EC 2.7.7.41
   CTP + 1,2-diisotetradecanoyl-sn-glycerol 3-phosphate <=> PPi + H+ + CDP-1,2-diisotetradecanoylglycerol  (cytosol)
   Genes: 1590_._604_._peg_._2548

190. lactate oxidation, EC 1.1.2.3
   L-Lactate + Ubiquinone-8 => Pyruvate + Ubiquinol-8  (cytosol)
   Genes: 1590_._604_._peg_._1278 or 1590_._604_._peg_._1384 or 1590_._604_._peg_._1639 or 1590_._604_._peg_._1932 or 1590_._604_._peg_._472

191. 2-Acetolactate pyruvate-lyase (carboxylating), EC 2.2.1.6
   TPP + ALCTT <=> Pyruvate + 2-Hydroxyethyl-ThPP  (cytosol)
   Genes: 1590_._604_._peg_._2910

192. Biuret amidohydrolase, EC 3.5.1.84
   H2O + H+ + Biuret <=> CO2 + NH3 + Urea  (cytosol)
   Genes: 1590_._604_._peg_._1157 or 1590_._604_._peg_._3272

193. D-ribose aldose-ketose-isomerase, EC 5.3.1.20
   D-Ribose <=> D-Ribulose  (cytosol)
   Genes: 1590_._604_._peg_._228

194. isopentadecanoyl-lipoteichoic acid synthesis (n=24), unlinked, D-alanine substituted
   24 ATP + 24 D-Alanine + Isopentadecanoyllipoteichoic acid (n=24), linked, unsubstituted => 24 PPi + 24 AMP + 48 H+ + Isopentadecanoyllipoteichoic acid (n=24), linked, D-alanine substituted  (cytosol)
   Genes: 1590_._604_._peg_._2517

195. 14-methyl-trans-pentadec-2-enoyl-ACP:NAD+ oxidoreductase (A-specific), EC 1.3.1.0
   NADH + H+ + 14-methyl-trans-pentadec-2-enoyl-ACP => NAD + 14-methyl-pentadecanoyl-ACP  (cytosol)
   Genes: 1590_._604_._peg_._201

196. Undecaprenyl-diphospho-N-acetylmuramoyl-(N-acetylglucosamine)-, EC 6.3.1.2
   ATP + NH3 + Undecaprenyl-diphospho-N-acetylmuramoyl-(N-acetylglucosamine)-L-alanyl-D-glutamyl-L-lysyl-D-alanyl-D-alanine => ADP + Phosphate + H+ + Undecaprenyl-diphospho-N-acetylmuramoyl-(N-acetylglucosamine)-L-alanyl-D-glutaminyl-L-lysyl-D-alanyl-D-alanine  (cytosol)
   Genes: 1590_._604_._peg_._296 or 1590_._604_._peg_._297

197. 10-methyl-trans-undec-2-enoyl-ACP:NAD+ oxidoreductase (A-specific), EC 1.3.1.0
   NADH + H+ + 10-methyl-trans-undec-2-enoyl-ACP => NAD + 10-methyl-undecanoyl-ACP  (cytosol)
   Genes: 1590_._604_._peg_._201

198. 10-methyl-undecanoyl-ACP:malonyl-[acyl-carrier-protein] C-acyltransferase (decarboxylating), EC 2.3.1.0
   Malonyl-acyl-carrierprotein- + 10-methyl-undecanoyl-ACP => CO2 + ACP + 12-methyl-3-oxo-tridecanoyl-ACP  (cytosol)
   Genes: (1590_._604_._peg_._1118 or 1590_._604_._peg_._214) and 1590_._604_._peg_._210

199. 6-methyl-trans-hept-2-enoyl-ACP:NAD+ oxidoreductase (A-specific), EC 1.3.1.0
   NADH + H+ + 6-methyl-trans-hept-2-enoyl-ACP => NAD + 6-methyl-heptanoyl-ACP  (cytosol)
   Genes: 1590_._604_._peg_._201

200. 6-methyl-heptanoyl-ACP:malonyl-[acyl-carrier-protein] C-acyltransferase (decarboxylating), EC 2.3.1.0
   Malonyl-acyl-carrierprotein- + 6-methyl-heptanoyl-ACP => CO2 + ACP + 8-methyl-3-oxo-nonanoyl-ACP  (cytosol)
   Genes: (1590_._604_._peg_._1118 or 1590_._604_._peg_._214) and 1590_._604_._peg_._210

201. guanylate kinase (GMP:dATP)
   H+ + dATP + GMP <=> GDP + dADP  (cytosol)
   Genes: 1590_._604_._peg_._267

202. rxn03282, EC 1.1.1.1
   NAD + 5beta-Cholestane-3alpha,7alpha,26-triol <=> NADH + H+ + 3alpha,7alpha-Dihydroxy-5beta-cholestan-26-al  (cytosol)
   Genes: 1590_._604_._peg_._1614 or 1590_._604_._peg_._220 or 1590_._604_._peg_._2693 or 1590_._604_._peg_._2963 or 1590_._604_._peg_._3335

203. Isomaltose 6-alpha-D-glucanohydrolase, EC 3.2.1.10
   H2O + Brachiose => 2 D-Glucose  (cytosol)
   Genes: 1590_._604_._peg_._1474 or 1590_._604_._peg_._1489 or 1590_._604_._peg_._1492

204. RNA transcription
   => RNA transcription  (cytosol)
   Genes: (1590_._604_._peg_._1315 or 1590_._604_._peg_._1316) and 1590_._604_._peg_._1317 and 1590_._604_._peg_._1350 and 1590_._604_._peg_._248 and 1590_._604_._peg_._2484 and 1590_._604_._peg_._2541 and 1590_._604_._peg_._2986 and 1590_._604_._peg_._3019 and 1590_._604_._peg_._3020

205. farnesyl-diphosphate:farnesyl-diphosphate farnesyltransferase (4,4'-diapophytoene forming), EC 2.5.1.96
   2 PPi + 2 H+ + Dehydrosqualene => 2 Farnesyldiphosphate  (cytosol)
   Genes: 1590_._604_._peg_._772

206. N-Methylhexanamide amidohydrolase, EC 3.5.1.39
   H2O + N-Methylhexanamide <=> Methanamine + Hexanoate  (cytosol)
   Genes: 1590_._604_._peg_._2329

207. CDP-diacylglycerol synthetase (n-C12:0), EC 2.7.7.41
   CTP + 1,2-didodecanoyl-sn-glycerol 3-phosphate <=> PPi + H+ + CDP-1,2-didodecanoylglycerol  (cytosol)
   Genes: 1590_._604_._peg_._2548

208. alpha-D-Hexose 1-phosphate 1,6-phosphomutase, EC 5.4.2.2
   alpha-D-Hexose 1-phosphate <=> alpha-D-Hexose 6-phosphate  (cytosol)
   Genes: 1590_._604_._peg_._3013 or 1590_._604_._peg_._3042

209. aldehyde dehydrogenase (aminoacetaldehyde, NAD)
   H2O + NAD + Aminoacetaldehyde => NADH + Glycine + 2 H+  (cytosol)
   Genes: 1590_._604_._peg_._3027

210. Acetyl-CoA:maltose O-acetyltransferase, EC 2.3.1.79
   Acetyl-CoA + Maltose => CoA + Acetyl-maltose  (cytosol)
   Genes: 1590_._604_._peg_._2266

211. isotetradecanoyl-lipoteichoic acid synthesis (n=24), unlinked, D-alanine substituted
   24 ATP + 24 D-Alanine + Isotetradecanoyllipoteichoic acid (n=24), linked, unsubstituted => 24 PPi + 24 AMP + 48 H+ + Isotetradecanoyllipoteichoic acid (n=24), linked, D-alanine substituted  (cytosol)
   Genes: 1590_._604_._peg_._2517

212. aminopeptidase, EC 3.4.13.18
   H2O + Ala-Leu => L-Alanine + L-Leucine  (cytosol)
   Genes: 1590_._604_._peg_._1543 or 1590_._604_._peg_._283

213. Secondary_alcohol:NAD+ oxidoreductase, EC 1.1.1.1
   NAD + Secondary alcohol <=> NADH + H+ + Ketone  (cytosol)
   Genes: 1590_._604_._peg_._1614 or 1590_._604_._peg_._220 or 1590_._604_._peg_._2693 or 1590_._604_._peg_._2963 or 1590_._604_._peg_._3335

214. myristoyl-lipoteichoic acid synthesis (n=24), linked, glucose substituted, EC 2.4.1.52
   24 UDP-glucose + Myristoyllipoteichoic acid (n=24), linked, unsubstituted <=> 24 UDP + Myristoyllipoteichoic acid (n=24), linked, glucose substituted  (cytosol)
   Genes: 1590_._604_._peg_._408 or 1590_._604_._peg_._409 or 1590_._604_._peg_._417

215. Protein biosynthesis
   => Protein biosynthesis  (cytosol)
   Genes: (1590_._604_._peg_._1039 or 1590_._604_._peg_._1040) and (1590_._604_._peg_._1091 or 1590_._604_._peg_._310) and (1590_._604_._peg_._1337 or 1590_._604_._peg_._1788) and (1590_._604_._peg_._142 or 1590_._604_._peg_._2864) and (1590_._604_._peg_._1895 or 1590_._604_._peg_._1896) and (1590_._604_._peg_._1964 or 1590_._604_._peg_._2916) and (1590_._604_._peg_._2502 or 1590_._604_._peg_._2503) and 1590_._604_._peg_._1000 and 1590_._604_._peg_._1002 and 1590_._604_._peg_._1003 and 1590_._604_._peg_._1020 and 1590_._604_._peg_._1038 and 1590_._604_._peg_._1085 and 1590_._604_._peg_._1086 and 1590_._604_._peg_._1098 and 1590_._604_._peg_._1099 and 1590_._604_._peg_._1185 and 1590_._604_._peg_._1186 and 1590_._604_._peg_._1319 and 1590_._604_._peg_._1320 and 1590_._604_._peg_._1323 and 1590_._604_._peg_._1324 and 1590_._604_._peg_._1325 and 1590_._604_._peg_._1326 and 1590_._604_._peg_._1327 and 1590_._604_._peg_._1328 and 1590_._604_._peg_._1329 and 1590_._604_._peg_._1330 and 1590_._604_._peg_._1331 and 1590_._604_._peg_._1332 and 1590_._604_._peg_._1333 and 1590_._604_._peg_._1334 and 1590_._604_._peg_._1335 and 1590_._604_._peg_._1336 and 1590_._604_._peg_._1338 and 1590_._604_._peg_._1339 and 1590_._604_._peg_._1340 and 1590_._604_._peg_._1341 and 1590_._604_._peg_._1342 and 1590_._604_._peg_._1343 and 1590_._604_._peg_._1347 and 1590_._604_._peg_._1348 and 1590_._604_._peg_._1349 and 1590_._604_._peg_._1351 and 1590_._604_._peg_._1363 and 1590_._604_._peg_._1364 and 1590_._604_._peg_._1675 and 1590_._604_._peg_._1697 and 1590_._604_._peg_._1761 and 1590_._604_._peg_._1833 and 1590_._604_._peg_._1834 and 1590_._604_._peg_._1835 and 1590_._604_._peg_._1939 and 1590_._604_._peg_._1945 and 1590_._604_._peg_._1975 and 1590_._604_._peg_._2388 and 1590_._604_._peg_._239 and 1590_._604_._peg_._243 and 1590_._604_._peg_._2486 and 1590_._604_._peg_._2487 and 1590_._604_._peg_._2494 and 1590_._604_._peg_._2501 and 1590_._604_._peg_._254 and 1590_._604_._peg_._2554 and 1590_._604_._peg_._262 and 1590_._604_._peg_._284 and 1590_._604_._peg_._286 and 1590_._604_._peg_._2987 and 1590_._604_._peg_._2994 and 1590_._604_._peg_._2996 and 1590_._604_._peg_._2998 and 1590_._604_._peg_._351 and 1590_._604_._peg_._403 and 1590_._604_._peg_._440 and 1590_._604_._peg_._449

216. aldehyde dehydrogenase (glyoxylate, NAD)
   H2O + NAD + Glyoxalate <=> NADH + 2 H+ + Oxalate  (cytosol)
   Genes: 1590_._604_._peg_._3027

217. CDP-diacylglycerol synthetase (n-C16:1), EC 2.7.7.41
   CTP + 1,2-dihexadec-9-enoyl-sn-glycerol 3-phosphate <=> PPi + H+ + CDP-1,2-dihexadec-9-enoylglycerol  (cytosol)
   Genes: 1590_._604_._peg_._2548

218. anteisopentadecanoyl-phosphatidate cytidylyltransferase, EC 2.7.7.41
   CTP + 1,2-dianteisopentadecanoyl-sn-glycerol 3-phosphate <=> PPi + H+ + CDP-1,2-dianteisopentadecanoylglycerol  (cytosol)
   Genes: 1590_._604_._peg_._2548

219. palmitoyl-lipoteichoic acid synthesis (n=24), unlinked, D-alanine substituted
   24 ATP + 24 D-Alanine + Palmitoyllipoteichoic acid (n=24), linked, unsubstituted => 24 PPi + 24 AMP + 48 H+ + Palmitoyllipoteichoic acid (n=24), linked, D-alanine substituted  (cytosol)
   Genes: 1590_._604_._peg_._2517

220. isohexadecanoyl-lipoteichoic acid synthesis (n=24), unlinked, D-alanine substituted
   24 ATP + 24 D-Alanine + Isohexadecanoyllipoteichoic acid (n=24), linked, unsubstituted => 24 PPi + 24 AMP + 48 H+ + Isohexadecanoyllipoteichoic acid (n=24), linked, D-alanine substituted  (cytosol)
   Genes: 1590_._604_._peg_._2517

221. Maltodextrin glucosidase (dextrin)
   5 H2O + Dextrin => 6 D-Glucose  (cytosol)
   Genes: 1590_._604_._peg_._1474 or 1590_._604_._peg_._1489 or 1590_._604_._peg_._1492

222. anteisopentadecanoyl-lipoteichoic acid synthesis (n=24), linked, glucose substituted, EC 2.4.1.52
   24 UDP-glucose + Anteisopentadecanoyllipoteichoic acid (n=24), linked, unsubstituted <=> 24 UDP + Anteisopentadecanoyllipoteichoic acid (n=24), linked, glucose substituted  (cytosol)
   Genes: 1590_._604_._peg_._408 or 1590_._604_._peg_._409 or 1590_._604_._peg_._417

223. UDPglucosamine 4-epimerase, EC 5.1.3.16
   UDP-glucosamine <=> UDP-galactosamine  (cytosol)
   Genes: 1590_._604_._peg_._1056 or 1590_._604_._peg_._1205 or 1590_._604_._peg_._2197

224. Arbutin 6-phosphate glucohydrolase, EC 3.2.1.86
   H2O + Arbutin-6P <=> D-glucose-6-phosphate + Quinol  (cytosol)
   Genes: 1590_._604_._peg_._1690 or 1590_._604_._peg_._1691 or 1590_._604_._peg_._2228 or 1590_._604_._peg_._2241 or 1590_._604_._peg_._2242 or 1590_._604_._peg_._2616 or 1590_._604_._peg_._2732 or 1590_._604_._peg_._3089 or 1590_._604_._peg_._3090 or 1590_._604_._peg_._340

225. trehalose 6-phosphate:phosphate b-D-glucosyltransferase, EC 2.4.1.216
   Phosphate + Trehalose 6-phosphate <=> D-glucose-6-phosphate + beta-D-Glucose 1-phosphate  (cytosol)
   Genes: 1590_._604_._peg_._3014 or 1590_._604_._peg_._3015

226. 6-phospho-beta-glucosidase
   H2O + Salicin-6P => D-glucose-6-phosphate + Saligenin  (cytosol)
   Genes: 1590_._604_._peg_._1690 or 1590_._604_._peg_._1691 or 1590_._604_._peg_._2228 or 1590_._604_._peg_._2241 or 1590_._604_._peg_._2242 or 1590_._604_._peg_._2616 or 1590_._604_._peg_._2732 or 1590_._604_._peg_._3089 or 1590_._604_._peg_._3090 or 1590_._604_._peg_._340

227. citrate oxaloacetate-lyase (forming acetate from the pro-S carboxymethyl group of citrate), EC 4.1.3.6
   Citrate <=> Acetate + Oxaloacetate  (cytosol)
   Genes: 1590_._604_._peg_._1390 or 1590_._604_._peg_._1391 or 1590_._604_._peg_._1389

228. ATP:erythritol 4-phosphotransferase, EC 2.7.1.27
   ATP + Phycite <=> ADP + D-Erythritol 4-phosphate  (cytosol)
   Genes: 1590_._604_._peg_._1659 or 1590_._604_._peg_._2753

229. 3-Oxooctodecanoyl-ACP:malonyl-[acyl-carrier-protein] C-acyltransferase (decarboxylating), EC 2.3.1.0
   hexadecanoyl-acp + Malonyl-acyl-carrierprotein- => CO2 + ACP + 3-Oxooctodecanoyl-ACP  (cytosol)
   Genes: (1590_._604_._peg_._1118 or 1590_._604_._peg_._214) and 1590_._604_._peg_._210

230. rxn04132
   H2O + 5-Hydroxyisourate => CO2 + H+ + (R)-Allantoin  (cytosol)

231. L-Lactate dehydrogenase (menaquinone), EC 1.1.2.3
   L-Lactate + Menaquinone 8 => Pyruvate + Menaquinol 8  (cytosol)
   Genes: 1590_._604_._peg_._1278 or 1590_._604_._peg_._1384 or 1590_._604_._peg_._1639 or 1590_._604_._peg_._1932 or 1590_._604_._peg_._472

232. anteisopentadecanoyl-lipoteichoic acid synthesis (n=24), unlinked, D-alanine substituted
   24 ATP + 24 D-Alanine + Anteisopentadecanoyllipoteichoic acid (n=24), linked, unsubstituted => 24 PPi + 24 AMP + 47 H+ + Anteisopentadecanoyllipoteichoic acid (n=24), linked, D-alanine substituted  (cytosol)
   Genes: 1590_._604_._peg_._2517

233. Se-Adenosylselenohomocysteine hydrolase, EC 3.3.1.1
   H2O + Se-Adenosylselenohomocysteine <=> Adenosine + Selenohomocysteine  (cytosol)
   Genes: 1590_._604_._peg_._225

234. L-Serine hydro-lyase (adding homocysteine), EC 4.2.1.22
   L-Serine + Selenohomocysteine <=> H2O + Selenocystathionine  (cytosol)
   Genes: 1590_._604_._peg_._1542

235. ATP:protein-L-histidine N(pi)-phosphotransferase, EC 2.7.13.1
   ATP + Protein histidine <=> ADP + H+ + Protein N-pros-phosphohistidine  (cytosol)
   Genes: 1590_._604_._peg_._1508 or 1590_._604_._peg_._1593 or 1590_._604_._peg_._1863

236. isotetradecanoyl-lipoteichoic acid synthesis (n=24), linked, glucose substituted, EC 2.4.1.52
   24 UDP-glucose + Isotetradecanoyllipoteichoic acid (n=24), linked, unsubstituted <=> 24 UDP + Isotetradecanoyllipoteichoic acid (n=24), linked, glucose substituted  (cytosol)
   Genes: 1590_._604_._peg_._408 or 1590_._604_._peg_._409 or 1590_._604_._peg_._417

237. CDP-diacylglycerol synthetase (n-C18:1), EC 2.7.7.41
   CTP + 1,2-dioctadec-11-enoyl-sn-glycerol 3-phosphate <=> PPi + H+ + CDP-1,2-dioctadec-11-enoylglycerol  (cytosol)
   Genes: 1590_._604_._peg_._2548

238. rxn06750, EC 2.4.99.8
   CMP-N-acetylneuraminate + GM2 <=> CMP + H+ + GD2  (cytosol)
   Genes: 1590_._604_._peg_._276

239. CDP-diacylglycerol synthetase (n-C16:0), EC 2.7.7.41
   CTP + 1,2-dihexadecanoyl-sn-glycerol 3-phosphate <=> PPi + H+ + CDP-1,2-dihexadecanoylglycerol  (cytosol)
   Genes: 1590_._604_._peg_._2548

240. PPTT, EC 2.5.1.-, 2.5.1.33
   Isopentenyldiphosphate + pendp => PPi + H+ + all-trans-Hexaprenyl diphosphate  (cytosol)
   Genes: 1590_._604_._peg_._1352 or 1590_._604_._peg_._1353

241. trans-hexaprenyltranstransferase, EC 2.5.1.-, 2.5.1.30
   Isopentenyldiphosphate + all-trans-Hexaprenyl diphosphate => PPi + H+ + all-trans-Heptaprenyl diphosphate  (cytosol)
   Genes: 1590_._604_._peg_._1352 and 1590_._604_._peg_._1353

242. rxn12008, EC 2.5.1.-
   Isopentenyldiphosphate + all-trans-Heptaprenyl diphosphate => PPi + H+ + Farnesylfarnesylgeraniol  (cytosol)

243. 4-methyl-trans-pent-2-enoyl-ACP:NAD+ oxidoreductase (A-specific), EC 1.3.1.0
   NADH + H+ + 4-methyl-trans-pent-2-enoyl-ACP => NAD + 4-methyl-pentanoyl-ACP  (cytosol)
   Genes: 1590_._604_._peg_._201

244. 4-methyl-pentanoyl-ACP:malonyl-[acyl-carrier-protein] C-acyltransferase (decarboxylating), EC 2.3.1.0
   Malonyl-acyl-carrierprotein- + 4-methyl-pentanoyl-ACP => CO2 + ACP + 6-methyl-3-oxo-heptanoyl-ACP  (cytosol)
   Genes: (1590_._604_._peg_._1118 or 1590_._604_._peg_._214) and 1590_._604_._peg_._210

245. 12-methyl-trans-tridec-2-enoyl-ACP:NAD+ oxidoreductase (A-specific), EC 1.3.1.0
   NADH + H+ + 12-methyl-trans-tridec-2-enoyl-ACP => NAD + 12-methyl-tridecanoyl-ACP  (cytosol)
   Genes: 1590_._604_._peg_._201

246. 12-methyl-tridecanoyl-ACP:malonyl-[acyl-carrier-protein] C-acyltransferase (decarboxylating), EC 2.3.1.0
   Malonyl-acyl-carrierprotein- + 12-methyl-tridecanoyl-ACP => CO2 + ACP + 14-methyl-3-oxo-pentadecanoyl-ACP  (cytosol)
   Genes: (1590_._604_._peg_._1118 or 1590_._604_._peg_._214) and 1590_._604_._peg_._210

247. [Protein]-L-serine epimerase, EC 5.1.1.16
   Protein serine <=> [Protein]-D-serine  (cytosol)
   Genes: 1590_._604_._peg_._1887

248. ADP:D-ribose-5-phosphate adenylyltransferase, EC 2.7.7.35
   ADP + ribose-5-phosphate <=> Phosphate + ADPribose  (cytosol)
   Genes: 1590_._604_._peg_._1280

249. CMP-N-acetylneuraminate:alpha-N-acetylneuraminyl-2,3-beta-D-galactoside alpha-2,8-N-acetylneuraminyltransferase, EC 2.4.99.8
   CMP-N-acetylneuraminate + alpha-N-Acetylneuraminyl-2,3-beta-D-galactosyl-R <=> CMP + H+ + alpha-N-Acetylneuraminyl-2,8-alpha-N-acetylneuraminyl-2,3-beta-D- galactosyl-R  (cytosol)
   Genes: 1590_._604_._peg_._276

250. isohexadecanoyl-lipoteichoic acid synthesis (n=24), linked, glucose substituted, EC 2.4.1.52
   24 UDP-glucose + Isohexadecanoyllipoteichoic acid (n=24), linked, unsubstituted <=> 24 UDP + Isohexadecanoyllipoteichoic acid (n=24), linked, glucose substituted  (cytosol)
   Genes: 1590_._604_._peg_._408 or 1590_._604_._peg_._409 or 1590_._604_._peg_._417

251. Lysolecithin 2,3-acylmutase, EC 5.4.1.1
   3-Lysolecithin <=> 2-Lysolecithin  (cytosol)
   Genes: 1590_._604_._peg_._592

252. ADP:alpha-D-aldose-1-phosphate adenylyltransferase, EC 2.7.7.36
   ADP + beta-L-Aldose 1-phosphate <=> Phosphate + H+ + ADP-aldose  (cytosol)
   Genes: 1590_._604_._peg_._359

253. isopentadecanoyl-phosphatidate cytidylyltransferase, EC 2.7.7.41
   CTP + 1,2-diisopentadecanoyl-sn-glycerol 3-phosphate <=> PPi + H+ + CDP-1,2-diisopentadecanoylglycerol  (cytosol)
   Genes: 1590_._604_._peg_._2548

254. Dihydrolipoamide:NAD+ oxidoreductase, EC 1.8.1.4
   NAD + Dihydrolipoamide <=> NADH + H+ + Lipoamide  (cytosol)
   Genes: 1590_._604_._peg_._1161

255. 6-phospho-beta-D-glucosyl-(1->4)-D-glucose 6-phosphoglucohydrolase, EC 3.2.1.86
   H2O + cellobiose 6-phoshate => D-Glucose + D-glucose-6-phosphate  (cytosol)
   Genes: (1590_._604_._peg_._1690 or 1590_._604_._peg_._1691 or 1590_._604_._peg_._2228 or 1590_._604_._peg_._2241 or 1590_._604_._peg_._2242 or 1590_._604_._peg_._2616 or 1590_._604_._peg_._2732 or 1590_._604_._peg_._3089 or 1590_._604_._peg_._3090 or 1590_._604_._peg_._340) or (1590_._604_._peg_._1690 or 1590_._604_._peg_._1691 or 1590_._604_._peg_._2228 or 1590_._604_._peg_._2241 or 1590_._604_._peg_._2242 or 1590_._604_._peg_._2616 or 1590_._604_._peg_._2732 or 1590_._604_._peg_._3089 or 1590_._604_._peg_._3090 or 1590_._604_._peg_._340)

256. 8-methyl-trans-non-2-enoyl-ACP:NAD+ oxidoreductase (A-specific), EC 1.3.1.0
   NADH + H+ + 8-methyl-trans-non-2-enoyl-ACP => NAD + 8-methyl-nonanoyl-ACP  (cytosol)
   Genes: 1590_._604_._peg_._201

257. 8-methyl-nonanoyl-ACP:malonyl-[acyl-carrier-protein] C-acyltransferase (decarboxylating), EC 2.3.1.0
   Malonyl-acyl-carrierprotein- + 8-methyl-nonanoyl-ACP => CO2 + ACP + 10-methyl-3-oxo-undecanoyl-ACP  (cytosol)
   Genes: (1590_._604_._peg_._1118 or 1590_._604_._peg_._214) and 1590_._604_._peg_._210

258. Undecaprenyl-diphospho-N-acetylmuramoyl-(N-acetylglucosamine)-, EC 6.3.1.2
   ATP + NH3 + Undecaprenyl-diphospho-N-acetylmuramoyl--N-acetylglucosamine-L-ala-D-glu-meso-2-6-diaminopimeloyl-D-ala-D-ala => ADP + Phosphate + H+ + Undecaprenyl-diphospho-N-acetylmuramoyl-(N-acetylglucosamine)-L-alanyl-D-glutaminyl-meso-2,6-diaminopimeloyl-D-alanyl-D-alanine  (cytosol)
   Genes: 1590_._604_._peg_._296 or 1590_._604_._peg_._297

259. adenylate kinase (Inorganic triphosphate)
   AMP + Triphosphate <=> ADP + PPi  (cytosol)
   Genes: 1590_._604_._peg_._1345

260. rxn04133
   H2O + 5-Hydroxyisourate => CO2 + H+ + Allantoin  (cytosol)

261. Acetamide amidohydrolase, EC 3.5.1.4
   H2O + Acetamide => NH3 + Acetate  (cytosol)
   Genes: 1590_._604_._peg_._1698

262. hydrogen peroxide reductase (thioredoxin), EC 1.11.1.-
   H2O2 + trdrd => 2 H2O + trdox  (cytosol)
   Genes: Thioredoxin or Thioredoxin or Thioredoxin

263. trans-Octodec-2-enoyl-ACP:NAD+ oxidoreductase (A-specific), EC 1.3.1.0
   NADH + H+ + trans-Octodec-2-enoyl-ACP => NAD + Octodecanoyl-ACP  (cytosol)
   Genes: 1590_._604_._peg_._201

264. CDP-diacylglycerol synthetase (n-C14:0), EC 2.7.7.41
   CTP + 1,2-ditetradecanoyl-sn-glycerol 3-phosphate <=> PPi + H+ + CDP-1,2-ditetradecanoylglycerol  (cytosol)
   Genes: 1590_._604_._peg_._2548

265. 2-dehydropantoate formaldehyde-lyase (3-methyl-2-oxobutanoate-forming), EC 2.1.2.11, 4.1.2.12
   2-Dehydropantoate <=> Formaldehyde + 3-Methyl-2-oxobutanoate  (cytosol)
   Genes: 1590_._604_._peg_._3143

266. formaldehyde:NAD+ oxidoreductase (mycothiol-formylating), EC 1.2.1.-, 1.2.1.66
   NAD + Formaldehyde + Mycothiol <=> NADH + H+ + S-Formylmycothiol  (cytosol)
   Genes: 1590_._604_._peg_._2112

267. rxn11584, EC 3.1.8.1
   H2O + Aryl dialkyl phosphate <=> H+ + Phenol + Dialkyl phosphate  (cytosol)
   Genes: 1590_._604_._peg_._1053

268. 2-octaprenylphenol hydroxylase
   O2 + 2 2-Octaprenylphenol => 2 2-Octaprenyl-6-hydroxyphenol  (cytosol)

269. TECA4S
   H2O + 30 UDP-glucose + 30 UDP-N-acetyl-D-galactosamine => 30 UDP + 30 H+ + 30 UMP + tcam  (cytosol)

270. 2-octaprenyl-6-methoxyphenol hydroxylase
   O2 + 2-Octaprenyl-6-methoxyphenol => H2O + 2-Octaprenyl-6-methoxy-1,4-benzoquinone  (cytosol)

271. Adenosine 3',5'-bisphosphate 3'-phosphohydrolase, EC 3.1.3.7
   H2O + Adenosine 3-5-bisphosphate => Phosphate + AMP  (cytosol)

272. Lysophospholipase L1 (2-acylglycerophosphoglycerol, n-C18:0) (periplasm), EC 3.1.1.5
   H+ + ocdca + Glycerophosphoglycerol => H2O + 1-Acyl-sn-glycero-3-phosphoglycerol octadecanoyl  (cytosol)

273. Phospholipase A2 (phosphatidylglycerol, n-C18:0) (periplasm), EC 3.1.1.4
   H+ + ocdca + 1-Acyl-sn-glycero-3-phosphoglycerol octadecanoyl => H2O + Phosphatidylglycerol dioctadecanoyl  (cytosol)

274. stearoyl-cardiolipin synthase
   2 Phosphatidylglycerol dioctadecanoyl => Glycerol + Stearoylcardiolipin (B. subtilis)  (cytosol)

275. Lysophospholipase L2 (2-acylglycerophosphoethanolamine, n-C18:0), EC 3.1.1.5
   H+ + Glycerophosphoethanolamine + ocdca => H2O + 2-Acyl-sn-glycero-3-phosphoethanolamine (n-C18:0)  (cytosol)

276. Phospholipase A1 (phosphatidylethanolamine, n-C18:0) (periplasm), EC 3.1.1.32
   H+ + ocdca + 2-Acyl-sn-glycero-3-phosphoethanolamine (n-C18:0) => H2O + phosphatidylethanolamine dioctadecanoyl  (cytosol)

277. CDP-glycerol:poly(glycerophosphate) glycerophosphotransferase, EC 2.7.8.12
   45 CDPglycerol + N-Acetyl-beta-D-mannosaminyl-1,4-N-acetyl-D- glucosaminyldiphosphoundecaprenol => 45 CMP + 45 H+ + Prenol-45n teichoic acid  (cytosol)

278. Poly(glycerol-phosphate) alpha-glucosyltransferase, EC 2.4.1.52
   45 UDP-glucose + Prenol-45n teichoic acid <=> 45 UDP + Prenol-45n teichoic acid-glucose substituted  (cytosol)
   Genes: 1590_._604_._peg_._408 or 1590_._604_._peg_._409 or 1590_._604_._peg_._417

279. D-alanine-poly(phosphoribitol) ligase, EC 6.1.1.13
   45 ATP + 45 D-Alanine + Prenol-45n teichoic acid => 45 PPi + 45 AMP + 90 H+ + Prenol-45n teichoic acid-alanine substituted  (cytosol)
   Genes: (1590_._604_._peg_._2519 or 1590_._604_._peg_._2520) and 1590_._604_._peg_._2517 and 1590_._604_._peg_._2521

280. Methyltransferase, EC 2.1.1.-
   S-Adenosyl-L-methionine + Tetrahydropteroyltri-L-glutamate => S-Adenosyl-homocysteine + H+ + 5-Methyltetrahydropteroyltri-L-glutamate  (cytosol)
   Genes: 1590_._604_._peg_._361 or 1590_._604_._peg_._39

281. S-Adenosyl-L-methionine:unsaturated-phospholipid methyltransferase (methenylating), EC 2.1.1.16
   S-Adenosyl-L-methionine + Phospholipid olefinic fatty acid <=> S-Adenosyl-homocysteine + H+ + Phospholipid methylene fatty acid  (cytosol)
   Genes: 1590_._604_._peg_._2151

282. S-adenosylmethione:2-demthylmenaquinone methyltransferase (menaquinone 7)
   S-Adenosyl-homocysteine + H+ + Menaquinone 7 => S-Adenosyl-L-methionine + 2dmmq7  (cytosol)

283. 1,4-dihydroxy-2-naphthoate octaprenyltransferase
   NADH + CO2 + PPi + H+ + 2dmmq7 => NAD + 1-4-Dihydroxy-2-naphthoate + all-trans-Heptaprenyl diphosphate  (cytosol)

284. ADP:alpha-D-aldose-1-phosphate adenylyltransferase, EC 2.7.7.36
   ADP + Glucose-1-phosphate <=> Phosphate + ADPglucose  (cytosol)
   Genes: 1590_._604_._peg_._359

285. glycogen synthase (ADPGlc), EC 2.4.1.21
   ADPglucose + glycogen(n-1) <=> ADP + Glycogen  (cytosol)
   Genes: 1590_._604_._peg_._3008

286. 1,4-alpha-glucan-branching enzyme
   Phosphate + Glycogen <=> Glucose-1-phosphate + glycogen(n-1)  (cytosol)
   Genes: 1590_._604_._peg_._3009

287. biotin-carboxyl-carrier-protein:carbon-dioxide ligase (ADP-forming), EC 6.3.4.14
   ATP + H2CO3 + Holo-[carboxylase] <=> ADP + Phosphate + H+ + Carboxybiotin-carboxyl-carrier protein  (cytosol)
   Genes: (1590_._604_._peg_._1116 or 1590_._604_._peg_._204) and (1590_._604_._peg_._1623 or 1590_._604_._peg_._2771)

288. Acetyl-CoA:carbon-dioxide ligase (ADP-forming), EC 6.4.1.2
   Acetyl-CoA + Carboxybiotin-carboxyl-carrier protein => Malonyl-CoA + Holo-[carboxylase]  (cytosol)
   Genes: (1590_._604_._peg_._1114 or 1590_._604_._peg_._202) and (1590_._604_._peg_._1115 or 1590_._604_._peg_._203)